Amino sugar and nucleotide sugar metabolism in Catenulispora acidiphila DSM 44928
Subsystem of KBase model GCF_000024025.1, a genome-scale metabolic model of Catenulispora acidiphila DSM 44928. It holds 12 reactions and 36 genes.
The model file names no subsystems; reactions are grouped by the subsystem or pathway that their identifiers have in BiGG, VMH, KEGG or MetaCyc, so a group may be only a fragment of its pathway.

reaction | equation | compartment | EC | gene rule | PMID
rxn01484_c0: N-Acetyl-D-glucosamine-6-phosphate amidohydrolase | H2O + N-Acetyl-D-glucosamine 6-phosphate ⇌ Acetate + D-Glucosamine phosphate | cytosol | 3.5.1.25 | CACI_RS38130 and CACI_RS40170 | -
rxn00552_c0: D-glucosamine-6-phosphate aminohydrolase (ketol isomerizing) | H2O + D-Glucosamine phosphate → NH3 + D-fructose-6-phosphate | cytosol | 3.5.99.6 | CACI_RS09760 or (CACI_RS29270 and CACI_RS38145 and CACI_RS23225) | -
rxn01485_c0: D-Glucosamine 1-phosphate 1,6-phosphomutase | D-Glucosamine1-phosphate ⇌ D-Glucosamine phosphate | cytosol | 5.4.2.10 | CACI_RS04810 | -
rxn04027_c0: UDP-6-sulfo-6-deoxyglucose sulfohydrolase | UDP-glucose + Sulfite ⇌ H2O + UDP-6-sulfoquinovose | cytosol | 3.13.1.1 | CACI_RS31050 | -
rxn02285_c0: UDP-N-acetylmuramate:NADP+ oxidoreductase | NADP + UDP-MurNAc ⇌ NADPH + H+ + UDP-N-acetylglucosamine enolpyruvate | cytosol | 1.1.1.158, 1.3.1.98 | CACI_RS04450 | -
rxn00461_c0: Phosphoenolpyruvate:UDP-N-acetyl-D-glucosamine 1-carboxyvinyl-transferase | UDP-N-acetylglucosamine + Phosphoenolpyruvate ⇌ Phosphate + UDP-N-acetylglucosamine enolpyruvate | cytosol | 2.5.1.7 | CACI_RS07320 and CACI_RS06065 | -
rxn00016_c0: chitobiose N-acetylglucosaminohydrolase | H2O + Chitobiose → 2 N-Acetyl-D-glucosamine | cytosol | 3.2.1.52 | CACI_RS23795 and CACI_RS35640 and CACI_RS27995 and CACI_RS38150 and CACI_RS21025 and CACI_RS22325 and CACI_RS15745 and CACI_RS40045 | -
rxn03638_c0: Acetyl-CoA:D-glucosamine-1-phosphate N-acetyltransferase | Acetyl-CoA + D-Glucosamine1-phosphate → CoA + H+ + N-Acetyl-D-glucosamine1-phosphate | cytosol | 2.3.1.157 | CACI_RS00845 | -
rxn00293_c0: UTP:N-acetyl-alpha-D-glucosamine-1-phosphate uridylyltransferase | UTP + N-Acetyl-D-glucosamine1-phosphate ⇌ PPi + UDP-N-acetylglucosamine | cytosol | 2.7.7.23 | CACI_RS00845 | -
rxn00292_c0: UDP-N-acetyl-D-glucosamine 2-epimerase | H2O + UDP-N-acetylglucosamine → UDP + N-Acetyl-D-mannosamine | cytosol | 3.2.1.183, 5.1.3.14 | CACI_RS13415 and CACI_RS37765 | -
rxn00295_c0: UDP-N-acetyl-D-glucosamine 4-epimerase | UDP-N-acetylglucosamine ⇌ UDP-N-acetyl-D-galactosamine | cytosol | 5.1.3.2, 5.1.3.7 | CACI_RS40395 and CACI_RS20890 and CACI_RS03505 and CACI_RS25485 and CACI_RS33050 and CACI_RS07125 and CACI_RS19875 and CACI_RS37110 and CACI_RS21820 and CACI_RS22020 and CACI_RS07295 and CACI_RS27625 and CACI_RS33865 and CACI_RS40380 | -
rxn00297_c0: UDP-N-acetyl-D-glucosamine 2-epimerase | UDP-N-acetylglucosamine ⇌ UDP-N-acetyl-D-mannosamine | cytosol | 5.1.3.14 | CACI_RS13415 and CACI_RS37765 | -